One subsystem of azospira_genomic (mishakula-group/community_sampling), a genome-scale metabolic model of an organism or community that the file does not name: 76 reactions and 17 genes.
The model file names no subsystems; reactions are grouped by the subsystem or pathway that their identifiers have in BiGG, VMH, KEGG or MetaCyc, so a group may be only a fragment of its pathway.

1. Butanoate:CoA ligase (AMP-forming), EC 6.2.1.3
   ATP0 [oryzae_c] + CoA0 [oryzae_c] + Butyrate0 [oryzae_c] + 0.01 oryzae_rxn00873_oryzae_c0_oryzae_c upper bound [fraction_reaction] → PPi0 [oryzae_c] + H+0 [oryzae_c] + AMP0 [oryzae_c] + Butyryl-CoA0 [oryzae_c]
   Genes: oryzae_NC_016616_1_2983166_2981532 or oryzae_NC_016616_1_323658_322048 or oryzae_NC_016616_1_3448356_3446677 or oryzae_NC_016616_1_638917_637235

2. fatty-acid--CoA ligase (Iso-C16:1), EC 6.2.1.3
   ATP0 [oryzae_c] + CoA0 [oryzae_c] + Fatty acid (Iso-C160 [oryzae_c] + 0.01 oryzae_rxn10019_oryzae_c0_oryzae_c upper bound [fraction_reaction] ⇌ PPi0 [oryzae_c] + H+0 [oryzae_c] + AMP0 [oryzae_c] + Iso-C160 [oryzae_c] + 0.01 oryzae_rxn10019_oryzae_c0_oryzae_c lower bound [fraction_reaction]
   Genes: oryzae_NC_016616_1_2983166_2981532 or oryzae_NC_016616_1_323658_322048 or oryzae_NC_016616_1_3448356_3446677 or oryzae_NC_016616_1_638917_637235

3. fatty-acid--CoA ligase (anteiso-C17:1), EC 6.2.1.3
   ATP0 [oryzae_c] + CoA0 [oryzae_c] + Fatty acid (Anteiso-C170 [oryzae_c] + 0.01 oryzae_rxn10020_oryzae_c0_oryzae_c upper bound [fraction_reaction] ⇌ PPi0 [oryzae_c] + H+0 [oryzae_c] + AMP0 [oryzae_c] + Anteiso-C170 [oryzae_c] + 0.01 oryzae_rxn10020_oryzae_c0_oryzae_c lower bound [fraction_reaction]
   Genes: oryzae_NC_016616_1_2983166_2981532 or oryzae_NC_016616_1_323658_322048 or oryzae_NC_016616_1_3448356_3446677 or oryzae_NC_016616_1_638917_637235

4. fatty-acid--CoA ligase (Iso-C17:1), EC 6.2.1.3
   ATP0 [oryzae_c] + CoA0 [oryzae_c] + Fatty acid (Iso-C170 [oryzae_c] + 0.01 oryzae_rxn10021_oryzae_c0_oryzae_c upper bound [fraction_reaction] ⇌ PPi0 [oryzae_c] + H+0 [oryzae_c] + AMP0 [oryzae_c] + Iso-C170 [oryzae_c] + 0.01 oryzae_rxn10021_oryzae_c0_oryzae_c lower bound [fraction_reaction]
   Genes: oryzae_NC_016616_1_2983166_2981532 or oryzae_NC_016616_1_323658_322048 or oryzae_NC_016616_1_3448356_3446677 or oryzae_NC_016616_1_638917_637235

5. (3R)-3-Hydroxypalmitoyl-[acyl-carrier-protein]:NADP+ oxidoreductase, EC 2.3.1.86
   NADP0 [oryzae_c] + R-3-hydroxypalmitoyl-acylarrierprotein-0 [oryzae_c] + 0.01 oryzae__3OAR160_oryzae_c upper bound [fraction_reaction] ⇌ H+0 [oryzae_c] + NADPH0 [oryzae_c] + 3-oxohexadecanoyl-acp0 [oryzae_c] + 0.01 oryzae__3OAR160_oryzae_c lower bound [fraction_reaction]
   Genes: oryzae_NC_016616_1_1687961_1689478 or oryzae_NC_016616_1_2188795_2187230 or oryzae_NC_016616_1_2607386_2608138 or oryzae_NC_016616_1_2690080_2690805 or oryzae_NC_016616_1_2983166_2981532 or oryzae_NC_016616_1_323658_322048 or oryzae_NC_016616_1_3448356_3446692 or oryzae_NC_016616_1_638917_637235

6. (3R)-3-Hydroxyhexanoyl-[acyl-carrier-protein]:NADP+ oxidoreductase, EC 2.3.1.86
   NADP0 [oryzae_c] + D-3-Hydroxyhexanoyl-[acp]0 [oryzae_c] + 0.01 oryzae__3OAR60_oryzae_c upper bound [fraction_reaction] ⇌ H+0 [oryzae_c] + NADPH0 [oryzae_c] + 3-Oxohexanoyl-[acp]0 [oryzae_c] + 0.01 oryzae__3OAR60_oryzae_c lower bound [fraction_reaction]
   Genes: oryzae_NC_016616_1_1687961_1689478 or oryzae_NC_016616_1_2188795_2187230 or oryzae_NC_016616_1_2607386_2608138 or oryzae_NC_016616_1_2690080_2690805 or oryzae_NC_016616_1_2983166_2981532 or oryzae_NC_016616_1_323658_322048 or oryzae_NC_016616_1_3448356_3446692 or oryzae_NC_016616_1_638917_637235

7. (3R)-3-Hydroxydecanoyl-[acyl-carrier-protein]:NADP+ oxidoreductase, EC 2.3.1.86
   H+0 [oryzae_c] + NADPH0 [oryzae_c] + 3-oxodecanoyl-acp0 [oryzae_c] + 0.01 oryzae__3OAR100_oryzae_c lower bound [fraction_reaction] → NADP0 [oryzae_c] + (R)-3-Hydroxydecanoyl-[acylarrier protein]0 [oryzae_c]
   Genes: oryzae_NC_016616_1_1687961_1689478 or oryzae_NC_016616_1_2188795_2187230 or oryzae_NC_016616_1_2607386_2608138 or oryzae_NC_016616_1_2690080_2690805 or oryzae_NC_016616_1_2983166_2981532 or oryzae_NC_016616_1_323658_322048 or oryzae_NC_016616_1_3448356_3446692 or oryzae_NC_016616_1_638917_637235

8. (3R)-3-Hydroxybutanoyl-[acyl-carrier-protein] hydro-lyase, EC 2.3.1.86
   (R)-3-Hydroxydecanoyl-[acylarrier protein]0 [oryzae_c] + 0.01 oryzae__3HAD100_oryzae_c upper bound [fraction_reaction] ⇌ H2O0 [oryzae_c] + (2E)-Decenoyl-[acp]0 [oryzae_c] + 0.01 oryzae__3HAD100_oryzae_c lower bound [fraction_reaction]
   Genes: oryzae_NC_016616_1_1687961_1689478 or oryzae_NC_016616_1_2188795_2187230 or oryzae_NC_016616_1_2835412_2834942 or oryzae_NC_016616_1_2983166_2981532 or oryzae_NC_016616_1_323658_322048 or oryzae_NC_016616_1_3448356_3446692 or oryzae_NC_016616_1_638917_637235

9. (3R)-3-Hydroxybutanoyl-[acyl-carrier-protein] hydro-lyase, EC 2.3.1.86
   D-3-Hydroxyhexanoyl-[acp]0 [oryzae_c] + 0.01 oryzae__3HAD60_oryzae_c upper bound [fraction_reaction] ⇌ H2O0 [oryzae_c] + (2E)-Hexenoyl-[acp]0 [oryzae_c] + 0.01 oryzae__3HAD60_oryzae_c lower bound [fraction_reaction]
   Genes: oryzae_NC_016616_1_1687961_1689478 or oryzae_NC_016616_1_2188795_2187230 or oryzae_NC_016616_1_2835412_2834942 or oryzae_NC_016616_1_2983166_2981532 or oryzae_NC_016616_1_323658_322048 or oryzae_NC_016616_1_3448356_3446692 or oryzae_NC_016616_1_638917_637235

10. (3R)-3-Hydroxypalmitoyl-[acyl-carrier-protein] hydro-lyase, EC 2.3.1.86
   R-3-hydroxypalmitoyl-acylarrierprotein-0 [oryzae_c] + 0.01 oryzae__3HAD160_oryzae_c upper bound [fraction_reaction] ⇌ H2O0 [oryzae_c] + (2E)-Hexadecenoyl-[acp]0 [oryzae_c] + 0.01 oryzae__3HAD160_oryzae_c lower bound [fraction_reaction]
   Genes: oryzae_NC_016616_1_1687961_1689478 or oryzae_NC_016616_1_2188795_2187230 or oryzae_NC_016616_1_2835412_2834942 or oryzae_NC_016616_1_2983166_2981532 or oryzae_NC_016616_1_323658_322048 or oryzae_NC_016616_1_3448356_3446692 or oryzae_NC_016616_1_638917_637235

11. (3R)-3-Hydroxypalmitoyl-[acyl-carrier-protein] hydro-lyase, EC 2.3.1.86
   (R)-3-Hydroxytetradecanoyl-[acylarrier-protein]0 [oryzae_c] + 0.01 oryzae__3HAD140_oryzae_c upper bound [fraction_reaction] ⇌ H2O0 [oryzae_c] + (2E)-Tetradecenoyl-[acp]0 [oryzae_c] + 0.01 oryzae__3HAD140_oryzae_c lower bound [fraction_reaction]
   Genes: oryzae_NC_016616_1_1687961_1689478 or oryzae_NC_016616_1_2188795_2187230 or oryzae_NC_016616_1_2835412_2834942 or oryzae_NC_016616_1_2983166_2981532 or oryzae_NC_016616_1_323658_322048 or oryzae_NC_016616_1_3448356_3446692 or oryzae_NC_016616_1_638917_637235

12. Dodecanoyl-[acyl-carrier-protein] hydrolase, EC 3.1.2.21
   H2O0 [oryzae_c] + Dodecanoyl-ACP0 [oryzae_c] + 0.01 oryzae_rxn06556_oryzae_c0_oryzae_c upper bound [fraction_reaction] → H+0 [oryzae_c] + ACP0 [oryzae_c] + ddca0 [oryzae_c]
   Genes: oryzae_NC_016616_1_1100635_1098485 or oryzae_NC_016616_1_1111726_1113591 or oryzae_NC_016616_1_1708064_1710481 or oryzae_NC_016616_1_1731256_1733577

13. acyl-coenzyme A ligase, EC 6.2.1.3
   ATP0 [oryzae_c] + CoA0 [oryzae_c] + ddca0 [oryzae_c] + 0.01 oryzae_rxn09452_oryzae_c0_oryzae_c upper bound [fraction_reaction] → PPi0 [oryzae_c] + H+0 [oryzae_c] + AMP0 [oryzae_c] + Lauroyl-CoA0 [oryzae_c]
   Genes: oryzae_NC_016616_1_2983166_2981532 or oryzae_NC_016616_1_323658_322048 or oryzae_NC_016616_1_3448356_3446677 or oryzae_NC_016616_1_638917_637235

14. (3R)-3-Hydroxybutanoyl-[acyl-carrier protein]:NADP+ oxidoreductase, EC 2.3.1.86
   NADP0 [oryzae_c] + (R)-3-Hydroxybutanoyl-[acylarrier protein]0 [oryzae_c] + 0.01 oryzae__3OAR40_1_oryzae_c upper bound [fraction_reaction] ⇌ H+0 [oryzae_c] + NADPH0 [oryzae_c] + Acetoacetyl-ACP0 [oryzae_c] + 0.01 oryzae__3OAR40_1_oryzae_c lower bound [fraction_reaction]
   Genes: oryzae_NC_016616_1_1687961_1689478 or oryzae_NC_016616_1_2188795_2187230 or oryzae_NC_016616_1_2607386_2608138 or oryzae_NC_016616_1_2690080_2690805 or oryzae_NC_016616_1_2983166_2981532 or oryzae_NC_016616_1_323658_322048 or oryzae_NC_016616_1_3448356_3446692 or oryzae_NC_016616_1_638917_637235

15. (3R)-3-Hydroxydodecanoyl-[acyl-carrier-protein]:NADP+ oxidoreductase, EC 2.3.1.86
   NADP0 [oryzae_c] + D-3-Hydroxydodecanoyl-[acp]0 [oryzae_c] + 0.01 oryzae__3OAR120_oryzae_c upper bound [fraction_reaction] ⇌ H+0 [oryzae_c] + NADPH0 [oryzae_c] + 3-oxododecanoyl-acp0 [oryzae_c] + 0.01 oryzae__3OAR120_oryzae_c lower bound [fraction_reaction]
   Genes: oryzae_NC_016616_1_1687961_1689478 or oryzae_NC_016616_1_2188795_2187230 or oryzae_NC_016616_1_2607386_2608138 or oryzae_NC_016616_1_2690080_2690805 or oryzae_NC_016616_1_2983166_2981532 or oryzae_NC_016616_1_323658_322048 or oryzae_NC_016616_1_3448356_3446692 or oryzae_NC_016616_1_638917_637235

16. (3R)-3-Hydroxyoctanoyl-[acyl-carrier-protein]:NADP+ oxidoreductase, EC 2.3.1.86
   NADP0 [oryzae_c] + (R)-3-Hydroxyoctanoyl-[acylarrier protein]0 [oryzae_c] + 0.01 oryzae__3OAR80_oryzae_c upper bound [fraction_reaction] ⇌ H+0 [oryzae_c] + NADPH0 [oryzae_c] + 3-oxooctanoyl-acp0 [oryzae_c] + 0.01 oryzae__3OAR80_oryzae_c lower bound [fraction_reaction]
   Genes: oryzae_NC_016616_1_1687961_1689478 or oryzae_NC_016616_1_2188795_2187230 or oryzae_NC_016616_1_2607386_2608138 or oryzae_NC_016616_1_2690080_2690805 or oryzae_NC_016616_1_2983166_2981532 or oryzae_NC_016616_1_323658_322048 or oryzae_NC_016616_1_3448356_3446692 or oryzae_NC_016616_1_638917_637235

17. (3R)-3-Hydroxytetradecanoyl-[acyl-carrier-protein]:NADP+ oxidoreductase, EC 2.3.1.86
   NADP0 [oryzae_c] + (R)-3-Hydroxytetradecanoyl-[acylarrier-protein]0 [oryzae_c] + 0.01 oryzae__3OAR140_oryzae_c upper bound [fraction_reaction] ⇌ H+0 [oryzae_c] + NADPH0 [oryzae_c] + 3-oxotetradecanoyl-acp0 [oryzae_c] + 0.01 oryzae__3OAR140_oryzae_c lower bound [fraction_reaction]
   Genes: oryzae_NC_016616_1_1687961_1689478 or oryzae_NC_016616_1_2188795_2187230 or oryzae_NC_016616_1_2607386_2608138 or oryzae_NC_016616_1_2690080_2690805 or oryzae_NC_016616_1_2983166_2981532 or oryzae_NC_016616_1_323658_322048 or oryzae_NC_016616_1_3448356_3446692 or oryzae_NC_016616_1_638917_637235

18. Octanoyl-[acyl-carrier protein]:malonyl-[acyl-carrier-protein] C-acyltransferase (decarboxylating), EC 2.3.1.86
   H+0 [oryzae_c] + Octanoyl-ACP0 [oryzae_c] + Malonyl-acylarrierprotein-0 [oryzae_c] + 0.01 oryzae_rxn05343_oryzae_c0_oryzae_c upper bound [fraction_reaction] → CO20 [oryzae_c] + 3-oxodecanoyl-acp0 [oryzae_c] + ACP0 [oryzae_c]
   Genes: oryzae_NC_016616_1_1687961_1689478 or oryzae_NC_016616_1_2188795_2187230 or oryzae_NC_016616_1_2605462_2606418 or oryzae_NC_016616_1_2608588_2609817 or oryzae_NC_016616_1_2983166_2981532 or oryzae_NC_016616_1_323658_322048 or oryzae_NC_016616_1_3448356_3446692 or oryzae_NC_016616_1_638917_637235

19. Tetradecanoyl-[acyl-carrier protein]:malonyl-[acyl-carrier-protein] C-acyltransferase (decarboxylating), EC 2.3.1.86
   H+0 [oryzae_c] + Myristoyl-ACP0 [oryzae_c] + Malonyl-acylarrierprotein-0 [oryzae_c] + 0.01 oryzae_rxn05344_oryzae_c0_oryzae_c upper bound [fraction_reaction] → CO20 [oryzae_c] + 3-oxohexadecanoyl-acp0 [oryzae_c] + ACP0 [oryzae_c]
   Genes: oryzae_NC_016616_1_1687961_1689478 or oryzae_NC_016616_1_2188795_2187230 or oryzae_NC_016616_1_2605462_2606418 or oryzae_NC_016616_1_2608588_2609817 or oryzae_NC_016616_1_2983166_2981532 or oryzae_NC_016616_1_323658_322048 or oryzae_NC_016616_1_3448356_3446692 or oryzae_NC_016616_1_638917_637235

20. dodecanoyl-[acyl-carrier-protein]:malonyl-[acyl-carrier-protein] C-acyltransferase (decarboxylating), EC 2.3.1.86
   H+0 [oryzae_c] + Dodecanoyl-ACP0 [oryzae_c] + Malonyl-acylarrierprotein-0 [oryzae_c] + 0.01 oryzae_rxn05345_oryzae_c0_oryzae_c upper bound [fraction_reaction] → CO20 [oryzae_c] + 3-oxotetradecanoyl-acp0 [oryzae_c] + ACP0 [oryzae_c]
   Genes: oryzae_NC_016616_1_1687961_1689478 or oryzae_NC_016616_1_2188795_2187230 or oryzae_NC_016616_1_2605462_2606418 or oryzae_NC_016616_1_2608588_2609817 or oryzae_NC_016616_1_2983166_2981532 or oryzae_NC_016616_1_323658_322048 or oryzae_NC_016616_1_3448356_3446692 or oryzae_NC_016616_1_638917_637235

21. butyryl-[acyl-carrier protein]:malonyl-[acyl-carrier-protein] C-acyltransferase (decarboxylating), EC 2.3.1.86
   H+0 [oryzae_c] + Butyryl-ACP0 [oryzae_c] + Malonyl-acylarrierprotein-0 [oryzae_c] + 0.01 oryzae_rxn05346_oryzae_c0_oryzae_c upper bound [fraction_reaction] → CO20 [oryzae_c] + 3-Oxohexanoyl-[acp]0 [oryzae_c] + ACP0 [oryzae_c]
   Genes: oryzae_NC_016616_1_1687961_1689478 or oryzae_NC_016616_1_2188795_2187230 or oryzae_NC_016616_1_2605462_2606418 or oryzae_NC_016616_1_2608588_2609817 or oryzae_NC_016616_1_2983166_2981532 or oryzae_NC_016616_1_323658_322048 or oryzae_NC_016616_1_3448356_3446692 or oryzae_NC_016616_1_638917_637235

22. Acyl-[acyl-carrier-protein]:malonyl-[acyl-carrier-protein] C-acyltransferase (decarboxylating), EC 2.3.1.86
   H+0 [oryzae_c] + Malonyl-acylarrierprotein-0 [oryzae_c] + Acetyl-ACP0 [oryzae_c] + 0.01 oryzae_KAS14_oryzae_c upper bound [fraction_reaction] → CO20 [oryzae_c] + Acetoacetyl-ACP0 [oryzae_c] + ACP0 [oryzae_c]
   Genes: oryzae_NC_016616_1_1687961_1689478 or oryzae_NC_016616_1_2188795_2187230 or oryzae_NC_016616_1_2605462_2606418 or oryzae_NC_016616_1_2608588_2609817 or oryzae_NC_016616_1_2983166_2981532 or oryzae_NC_016616_1_323658_322048 or oryzae_NC_016616_1_3448356_3446692 or oryzae_NC_016616_1_638917_637235

23. Decanoyl-[acyl-carrier protein]:malonyl-[acyl-carrier-protein] C-acyltransferase (decarboxylating), EC 2.3.1.86
   H+0 [oryzae_c] + Decanoyl-ACP0 [oryzae_c] + Malonyl-acylarrierprotein-0 [oryzae_c] + 0.01 oryzae_rxn05348_oryzae_c0_oryzae_c upper bound [fraction_reaction] → CO20 [oryzae_c] + 3-oxododecanoyl-acp0 [oryzae_c] + ACP0 [oryzae_c]
   Genes: oryzae_NC_016616_1_1687961_1689478 or oryzae_NC_016616_1_2188795_2187230 or oryzae_NC_016616_1_2605462_2606418 or oryzae_NC_016616_1_2608588_2609817 or oryzae_NC_016616_1_2983166_2981532 or oryzae_NC_016616_1_323658_322048 or oryzae_NC_016616_1_3448356_3446692 or oryzae_NC_016616_1_638917_637235

24. hexanoyl-[acyl-carrier protein]:malonyl-[acyl-carrier-protein] C-acyltransferase (decarboxylating), EC 2.3.1.86
   H+0 [oryzae_c] + Hexanoyl-ACP0 [oryzae_c] + Malonyl-acylarrierprotein-0 [oryzae_c] + 0.01 oryzae_rxn05350_oryzae_c0_oryzae_c upper bound [fraction_reaction] → CO20 [oryzae_c] + 3-oxooctanoyl-acp0 [oryzae_c] + ACP0 [oryzae_c]
   Genes: oryzae_NC_016616_1_1687961_1689478 or oryzae_NC_016616_1_2188795_2187230 or oryzae_NC_016616_1_2605462_2606418 or oryzae_NC_016616_1_2608588_2609817 or oryzae_NC_016616_1_2983166_2981532 or oryzae_NC_016616_1_323658_322048 or oryzae_NC_016616_1_3448356_3446692 or oryzae_NC_016616_1_638917_637235

25. Tetradecanoyl-[acyl-carrier protein]:malonyl-CoA C-acyltransferase(decarboxylating, oxoacyl- and enoyl-reducing and thioester-hydrolysing), EC 2.3.1.85, 2.3.1.86
   H+0 [oryzae_c] + NADPH0 [oryzae_c] + (2E)-Tetradecenoyl-[acp]0 [oryzae_c] + 0.01 oryzae_rxn05351_oryzae_c0_oryzae_c lower bound [fraction_reaction] → NADP0 [oryzae_c] + Myristoyl-ACP0 [oryzae_c]
   Genes: oryzae_NC_016616_1_1687961_1689478 or oryzae_NC_016616_1_2188795_2187230 or oryzae_NC_016616_1_2339982_2339209 or oryzae_NC_016616_1_2983166_2981532 or oryzae_NC_016616_1_323658_322048 or oryzae_NC_016616_1_3448356_3446692 or oryzae_NC_016616_1_638917_637235

26. R08159, EC 3.1.2.14
   H2O0 [oryzae_c] + Myristoyl-ACP0 [oryzae_c] + 0.01 oryzae_rxn08434_oryzae_c0_oryzae_c upper bound [fraction_reaction] → H+0 [oryzae_c] + ACP0 [oryzae_c] + Myristic acid0 [oryzae_c]

27. acyl-coenzyme A ligase, EC 6.2.1.3
   ATP0 [oryzae_c] + CoA0 [oryzae_c] + Myristic acid0 [oryzae_c] + 0.01 oryzae_rxn05736_oryzae_c0_oryzae_c upper bound [fraction_reaction] → PPi0 [oryzae_c] + H+0 [oryzae_c] + AMP0 [oryzae_c] + Myristoyl-CoA0 [oryzae_c]
   Genes: oryzae_NC_016616_1_2983166_2981532 or oryzae_NC_016616_1_323658_322048 or oryzae_NC_016616_1_3448356_3446677 or oryzae_NC_016616_1_638917_637235

28. Octanoyl-[acyl-carrier protein]:malonyl-CoA C-acyltransferase(decarboxylating, oxoacyl- and enoyl-reducing and thioester-hydrolysing), EC 2.3.1.85, 2.3.1.86
   H+0 [oryzae_c] + NADPH0 [oryzae_c] + (2E)-Octenoyl-[acp]0 [oryzae_c] + 0.01 oryzae_rxn05352_oryzae_c0_oryzae_c lower bound [fraction_reaction] → NADP0 [oryzae_c] + Octanoyl-ACP0 [oryzae_c]
   Genes: oryzae_NC_016616_1_1687961_1689478 or oryzae_NC_016616_1_2188795_2187230 or oryzae_NC_016616_1_2339982_2339209 or oryzae_NC_016616_1_2983166_2981532 or oryzae_NC_016616_1_323658_322048 or oryzae_NC_016616_1_3448356_3446692 or oryzae_NC_016616_1_638917_637235

29. R08157, EC 3.1.2.14
   H2O0 [oryzae_c] + Octanoyl-ACP0 [oryzae_c] + 0.01 oryzae_rxn08438_oryzae_c0_oryzae_c upper bound [fraction_reaction] → H+0 [oryzae_c] + ACP0 [oryzae_c] + octanoate0 [oryzae_c]

30. Butyryl-[acyl-carrier protein]:malonyl-CoA C-acyltransferase(decarboxylating, oxoacyl- and enoyl-reducing and thioester-hydrolysing), EC 1.3.1.10, 1.3.1.104, 1.3.1.39
   H+0 [oryzae_c] + NADPH0 [oryzae_c] + But-2-enoyl-[acylarrier protein]0 [oryzae_c] + 0.01 oryzae_rxn05353_oryzae_c0_oryzae_c lower bound [fraction_reaction] → NADP0 [oryzae_c] + Butyryl-ACP0 [oryzae_c]
   Genes: oryzae_NC_016616_1_2339982_2339209

31. 3-oxoacyl-[acyl-carrier-protein] reductase (n-C12:1), EC 1.1.1.100
   H+0 [oryzae_c] + NADPH0 [oryzae_c] + 3-oxois-dodec-5-enoyl-[acylarrier protein]0 [oryzae_c] + 0.01 oryzae_rxn07987_oryzae_c0_oryzae_c upper bound [fraction_reaction] ⇌ NADP0 [oryzae_c] + (R)-3-hydroxyis-dodec-5-enoyl-[acylarrier protein]0 [oryzae_c] + 0.01 oryzae_rxn07987_oryzae_c0_oryzae_c lower bound [fraction_reaction]
   Genes: oryzae_NC_016616_1_2607386_2608138 or oryzae_NC_016616_1_2690080_2690805

32. 3-hydroxyacyl-[acyl-carrier-protein] dehydratase (n-C12:1), EC 4.2.1.59, 4.2.1.58, 4.2.1.60, 4.2.1.61
   (R)-3-hydroxyis-dodec-5-enoyl-[acylarrier protein]0 [oryzae_c] + 0.01 oryzae_rxn07976_oryzae_c0_oryzae_c upper bound [fraction_reaction] → H2O0 [oryzae_c] + trans-3is-5-dodecenoyl-[acylarrier protein]0 [oryzae_c]
   Genes: oryzae_NC_016616_1_2835412_2834942

33. (3R)-3-Hydroxypalmitoyl-[acyl-carrier protein] hydro-lyase, EC 4.2.1.59, 4.2.1.58, 4.2.1.60, 4.2.1.61
   R-3-hydroxypalmitoyl-acylarrierprotein-0 [oryzae_c] + 0.01 oryzae_rxn06698_oryzae_c0_oryzae_c upper bound [fraction_reaction] ⇌ H2O0 [oryzae_c] + 2-Hexadecenoyl-[acylarrier protein]0 [oryzae_c] + 0.01 oryzae_rxn06698_oryzae_c0_oryzae_c lower bound [fraction_reaction]
   Genes: oryzae_NC_016616_1_2835412_2834942

34. 3-hydroxyacyl-[acyl-carrier-protein] dehydratase (n-C4:0), EC 4.2.1.59, 4.2.1.58, 4.2.1.60, 4.2.1.61
   (R)-3-Hydroxyacyl-[acylarrier protein]0 [oryzae_c] + 0.01 oryzae_rxn07981_oryzae_c0_oryzae_c upper bound [fraction_reaction] ⇌ H2O0 [oryzae_c] + But-2-enoyl-[acylarrier protein]0 [oryzae_c] + 0.01 oryzae_rxn07981_oryzae_c0_oryzae_c lower bound [fraction_reaction]
   Genes: oryzae_NC_016616_1_2835412_2834942

35. R08158, EC 3.1.2.14
   H2O0 [oryzae_c] + Decanoyl-ACP0 [oryzae_c] + 0.01 oryzae_FA100ACPHi_oryzae_c upper bound [fraction_reaction] → H+0 [oryzae_c] + ACP0 [oryzae_c] + Decanoate0 [oryzae_c]

36. RXN-13614.c, EC 6.2.1.3
   ATP0 [oryzae_c] + CoA0 [oryzae_c] + Decanoate0 [oryzae_c] + 0.01 oryzae_rxn09453_oryzae_c0_oryzae_c upper bound [fraction_reaction] → PPi0 [oryzae_c] + H+0 [oryzae_c] + AMP0 [oryzae_c] + Decanoyl-CoA0 [oryzae_c]
   Genes: oryzae_NC_016616_1_2983166_2981532 or oryzae_NC_016616_1_323658_322048 or oryzae_NC_016616_1_3448356_3446677 or oryzae_NC_016616_1_638917_637235

37. Dodecanoyl-[acyl-carrier protein]: malonyl-CoA C-acyltransferase(decarboxylating, oxoacyl- and enoyl-reducing and thioester-hydrolysing), EC 2.3.1.85, 2.3.1.86
   H+0 [oryzae_c] + NADPH0 [oryzae_c] + (2E)-Dodecenoyl-[acp]0 [oryzae_c] + 0.01 oryzae_rxn05355_oryzae_c0_oryzae_c lower bound [fraction_reaction] → NADP0 [oryzae_c] + Dodecanoyl-ACP0 [oryzae_c]
   Genes: oryzae_NC_016616_1_1687961_1689478 or oryzae_NC_016616_1_2188795_2187230 or oryzae_NC_016616_1_2339982_2339209 or oryzae_NC_016616_1_2983166_2981532 or oryzae_NC_016616_1_323658_322048 or oryzae_NC_016616_1_3448356_3446692 or oryzae_NC_016616_1_638917_637235

38. 3-oxoacyl-[acyl-carrier-protein] reductase (n-C14:1), EC 1.1.1.100
   H+0 [oryzae_c] + NADPH0 [oryzae_c] + 3-oxois-myristol-7-eoyl-[acylarrier protein]0 [oryzae_c] + 0.01 oryzae_rxn07989_oryzae_c0_oryzae_c upper bound [fraction_reaction] ⇌ NADP0 [oryzae_c] + (R)-3-hydroxyis-myristol-7-eoyl-[acylarrier protein]0 [oryzae_c] + 0.01 oryzae_rxn07989_oryzae_c0_oryzae_c lower bound [fraction_reaction]
   Genes: oryzae_NC_016616_1_2607386_2608138 or oryzae_NC_016616_1_2690080_2690805

39. 3-hydroxyacyl-[acyl-carrier-protein] dehydratase (n-C14:1), EC 4.2.1.59, 4.2.1.58, 4.2.1.60, 4.2.1.61
   (R)-3-hydroxyis-myristol-7-eoyl-[acylarrier protein]0 [oryzae_c] + 0.01 oryzae_rxn07977_oryzae_c0_oryzae_c upper bound [fraction_reaction] → H2O0 [oryzae_c] + trans-3is-7-myristoleoyl-[acylarrier protein]0 [oryzae_c]
   Genes: oryzae_NC_016616_1_2835412_2834942

40. R08163, EC 3.1.2.14
   H2O0 [oryzae_c] + Octadecanoyl-ACP0 [oryzae_c] + 0.01 oryzae_rxn09456_oryzae_c0_oryzae_c upper bound [fraction_reaction] → H+0 [oryzae_c] + ACP0 [oryzae_c] + ocdca0 [oryzae_c]

41. Decanoyl-[acyl-carrier protein]:malonyl-CoA C-acyltransferase(decarboxylating, oxoacyl- and enoyl-reducing and thioester-hydrolysing), EC 2.3.1.85, 2.3.1.86
   H+0 [oryzae_c] + NADPH0 [oryzae_c] + (2E)-Decenoyl-[acp]0 [oryzae_c] + 0.01 oryzae_rxn05356_oryzae_c0_oryzae_c lower bound [fraction_reaction] → NADP0 [oryzae_c] + Decanoyl-ACP0 [oryzae_c]
   Genes: oryzae_NC_016616_1_1687961_1689478 or oryzae_NC_016616_1_2188795_2187230 or oryzae_NC_016616_1_2339982_2339209 or oryzae_NC_016616_1_2983166_2981532 or oryzae_NC_016616_1_323658_322048 or oryzae_NC_016616_1_3448356_3446692 or oryzae_NC_016616_1_638917_637235

42. 3-oxoacyl-[acyl-carrier-protein] reductase (n-C16:1), EC 1.1.1.100
   H+0 [oryzae_c] + NADPH0 [oryzae_c] + 3-oxois-palm-9-eoyl-[acylarrier protein]0 [oryzae_c] + 0.01 oryzae_rxn07991_oryzae_c0_oryzae_c upper bound [fraction_reaction] ⇌ NADP0 [oryzae_c] + (R)-3-hydroxyis-palm-9-eoyl-[acylarrier protein]0 [oryzae_c] + 0.01 oryzae_rxn07991_oryzae_c0_oryzae_c lower bound [fraction_reaction]
   Genes: oryzae_NC_016616_1_2607386_2608138 or oryzae_NC_016616_1_2690080_2690805

43. 3-hydroxyacyl-[acyl-carrier-protein] dehydratase (n-C16:1), EC 4.2.1.59, 4.2.1.58, 4.2.1.60, 4.2.1.61
   (R)-3-hydroxyis-palm-9-eoyl-[acylarrier protein]0 [oryzae_c] + 0.01 oryzae_rxn07978_oryzae_c0_oryzae_c upper bound [fraction_reaction] → H2O0 [oryzae_c] + trans-3is-9-palmitoleoyl-[acylarrier protein]0 [oryzae_c]
   Genes: oryzae_NC_016616_1_2835412_2834942

44. RXN-9548.d, EC 3.1.2.14
   H2O0 [oryzae_c] + Stearoyl-[acylarrier protein]0 [oryzae_c] + 0.01 oryzae_rxn34724_oryzae_c0_oryzae_c upper bound [fraction_reaction] → H+0 [oryzae_c] + ACP0 [oryzae_c] + ocdca0 [oryzae_c]

45. Hexanoyl-[acyl-carrier protein]:oxoacyl- and enoyl-reducing and thioester-hydrolysing), EC 2.3.1.85, 2.3.1.86
   H+0 [oryzae_c] + NADPH0 [oryzae_c] + (2E)-Hexenoyl-[acp]0 [oryzae_c] + 0.01 oryzae_rxn05357_oryzae_c0_oryzae_c lower bound [fraction_reaction] → NADP0 [oryzae_c] + Hexanoyl-ACP0 [oryzae_c]
   Genes: oryzae_NC_016616_1_1687961_1689478 or oryzae_NC_016616_1_2188795_2187230 or oryzae_NC_016616_1_2339982_2339209 or oryzae_NC_016616_1_2983166_2981532 or oryzae_NC_016616_1_323658_322048 or oryzae_NC_016616_1_3448356_3446692 or oryzae_NC_016616_1_638917_637235

46. 3-oxoacyl-[acyl-carrier-protein] reductase (n-C18:0), EC 1.1.1.100
   H+0 [oryzae_c] + NADPH0 [oryzae_c] + 3-Oxooctadecanoyl-[acylarrier protein]0 [oryzae_c] + 0.01 oryzae_rxn07992_oryzae_c0_oryzae_c upper bound [fraction_reaction] ⇌ NADP0 [oryzae_c] + R-3-Hydroxyoctadecanoyl-acylarrierprotein-0 [oryzae_c] + 0.01 oryzae_rxn07992_oryzae_c0_oryzae_c lower bound [fraction_reaction]
   Genes: oryzae_NC_016616_1_2607386_2608138 or oryzae_NC_016616_1_2690080_2690805

47. 3-oxoacyl-[acyl-carrier-protein] reductase (n-C18:1), EC 1.1.1.100
   H+0 [oryzae_c] + NADPH0 [oryzae_c] + 3-oxois-vacc-11-enoyl-[acylarrier protein]0 [oryzae_c] + 0.01 oryzae_rxn07993_oryzae_c0_oryzae_c upper bound [fraction_reaction] ⇌ NADP0 [oryzae_c] + (R)-3-hydroxyis-vacc-11-enoyl-[acylarrier protein]0 [oryzae_c] + 0.01 oryzae_rxn07993_oryzae_c0_oryzae_c lower bound [fraction_reaction]
   Genes: oryzae_NC_016616_1_2607386_2608138 or oryzae_NC_016616_1_2690080_2690805

48. 3-hydroxyacyl-[acyl-carrier-protein] dehydratase (n-C18:1), EC 4.2.1.59, 4.2.1.58, 4.2.1.60, 4.2.1.61
   (R)-3-hydroxyis-vacc-11-enoyl-[acylarrier protein]0 [oryzae_c] + 0.01 oryzae_rxn07980_oryzae_c0_oryzae_c upper bound [fraction_reaction] → H2O0 [oryzae_c] + trans-3is-11-vacceoyl-[acylarrier protein]0 [oryzae_c]
   Genes: oryzae_NC_016616_1_2835412_2834942

49. enoyl-[acyl-carrier-protein] reductase (NADPH) (n-C18:1), EC 1.3.1.10, 1.3.1.104, 1.3.1.39
   H+0 [oryzae_c] + NADPH0 [oryzae_c] + trans-3is-11-vacceoyl-[acylarrier protein]0 [oryzae_c] + 0.01 oryzae_rxn08399_oryzae_c0_oryzae_c upper bound [fraction_reaction] ⇌ NADP0 [oryzae_c] + Octadecenoyl-ACP0 [oryzae_c] + 0.01 oryzae_rxn08399_oryzae_c0_oryzae_c lower bound [fraction_reaction]
   Genes: oryzae_NC_016616_1_2339982_2339209

50. enoyl-[acyl-carrier-protein] reductase (NADPH) (n-C12:1), EC 1.3.1.10, 1.3.1.104, 1.3.1.39
   H+0 [oryzae_c] + NADPH0 [oryzae_c] + trans-3is-5-dodecenoyl-[acylarrier protein]0 [oryzae_c] + 0.01 oryzae_rxn08387_oryzae_c0_oryzae_c upper bound [fraction_reaction] ⇌ NADP0 [oryzae_c] + cis-dodec-5-enoyl-[acylarrier protein]0 [oryzae_c] + 0.01 oryzae_rxn08387_oryzae_c0_oryzae_c lower bound [fraction_reaction]
   Genes: oryzae_NC_016616_1_2339982_2339209

51. 3-oxoacyl-[acyl-carrier-protein] synthase (n-C14:1), EC 2.3.1.179, 2.3.1.41
   H+0 [oryzae_c] + Malonyl-acylarrierprotein-0 [oryzae_c] + cis-dodec-5-enoyl-[acylarrier protein]0 [oryzae_c] + 0.01 oryzae_rxn07998_oryzae_c0_oryzae_c upper bound [fraction_reaction] → CO20 [oryzae_c] + ACP0 [oryzae_c] + 3-oxois-myristol-7-eoyl-[acylarrier protein]0 [oryzae_c]
   Genes: oryzae_NC_016616_1_2608588_2609817

52. enoyl-[acyl-carrier-protein] reductase (NADPH) (n-C14:1), EC 1.3.1.10, 1.3.1.104, 1.3.1.39
   H+0 [oryzae_c] + NADPH0 [oryzae_c] + trans-3is-7-myristoleoyl-[acylarrier protein]0 [oryzae_c] + 0.01 oryzae_rxn08391_oryzae_c0_oryzae_c upper bound [fraction_reaction] ⇌ NADP0 [oryzae_c] + Tetradecenoyl-ACP0 [oryzae_c] + 0.01 oryzae_rxn08391_oryzae_c0_oryzae_c lower bound [fraction_reaction]
   Genes: oryzae_NC_016616_1_2339982_2339209

53. 3-oxoacyl-[acyl-carrier-protein] synthase (n-C16:1), EC 2.3.1.179, 2.3.1.41
   H+0 [oryzae_c] + Malonyl-acylarrierprotein-0 [oryzae_c] + Tetradecenoyl-ACP0 [oryzae_c] + 0.01 oryzae_rxn08000_oryzae_c0_oryzae_c upper bound [fraction_reaction] → CO20 [oryzae_c] + ACP0 [oryzae_c] + 3-oxois-palm-9-eoyl-[acylarrier protein]0 [oryzae_c]
   Genes: oryzae_NC_016616_1_2608588_2609817

54. trans hexadecenoyl-[acp] reductase (NADPH, B-specific), EC 1.3.1.10, 1.3.1.104, 1.3.1.39
   H+0 [oryzae_c] + NADPH0 [oryzae_c] + (2E)-Hexadecenoyl-[acp]0 [oryzae_c] + 0.01 oryzae_rxn08393_oryzae_c0_oryzae_c upper bound [fraction_reaction] ⇌ NADP0 [oryzae_c] + Palmitoyl-ACP0 [oryzae_c] + 0.01 oryzae_rxn08393_oryzae_c0_oryzae_c lower bound [fraction_reaction]
   Genes: oryzae_NC_016616_1_2339982_2339209

55. 3-oxoacyl-[acyl-carrier-protein] synthase (n-C18:0), EC 2.3.1.179, 2.3.1.41
   H+0 [oryzae_c] + Malonyl-acylarrierprotein-0 [oryzae_c] + Palmitoyl-ACP0 [oryzae_c] + 0.01 oryzae_rxn08001_oryzae_c0_oryzae_c upper bound [fraction_reaction] → CO20 [oryzae_c] + ACP0 [oryzae_c] + 3-Oxooctadecanoyl-[acylarrier protein]0 [oryzae_c]
   Genes: oryzae_NC_016616_1_2608588_2609817

56. enoyl-[acyl-carrier-protein] reductase (NADPH) (n-C16:1), EC 1.3.1.10, 1.3.1.104, 1.3.1.39
   H+0 [oryzae_c] + NADPH0 [oryzae_c] + trans-3is-9-palmitoleoyl-[acylarrier protein]0 [oryzae_c] + 0.01 oryzae_rxn08395_oryzae_c0_oryzae_c upper bound [fraction_reaction] ⇌ NADP0 [oryzae_c] + Hexadecenoyl-ACP0 [oryzae_c] + 0.01 oryzae_rxn08395_oryzae_c0_oryzae_c lower bound [fraction_reaction]
   Genes: oryzae_NC_016616_1_2339982_2339209

57. 3-oxoacyl-[acyl-carrier-protein] synthase (n-C18:1), EC 2.3.1.179, 2.3.1.41
   H+0 [oryzae_c] + Malonyl-acylarrierprotein-0 [oryzae_c] + Hexadecenoyl-ACP0 [oryzae_c] + 0.01 oryzae_rxn08002_oryzae_c0_oryzae_c upper bound [fraction_reaction] → CO20 [oryzae_c] + ACP0 [oryzae_c] + 3-oxois-vacc-11-enoyl-[acylarrier protein]0 [oryzae_c]
   Genes: oryzae_NC_016616_1_2608588_2609817

58. 3-oxoacyl-[acyl-carrier-protein] synthase (n-C12:1), EC 2.3.1.179, 2.3.1.41
   H+0 [oryzae_c] + Malonyl-acylarrierprotein-0 [oryzae_c] + cis-dec-3-enoyl-[acylarrier protein]0 [oryzae_c] + 0.01 oryzae_rxn07997_oryzae_c0_oryzae_c upper bound [fraction_reaction] → CO20 [oryzae_c] + ACP0 [oryzae_c] + 3-oxois-dodec-5-enoyl-[acylarrier protein]0 [oryzae_c]
   Genes: oryzae_NC_016616_1_2608588_2609817

59. MALONYL-ACPDECARBOX-RXN.d, EC 2.3.1.179, 2.3.1.41
   H+0 [oryzae_c] + Malonyl-acylarrierprotein-0 [oryzae_c] + 0.01 oryzae_rxn27984_oryzae_c0_oryzae_c upper bound [fraction_reaction] → CO20 [oryzae_c] + Acetyl-ACP0 [oryzae_c]
   Genes: oryzae_NC_016616_1_2608588_2609817

60. acyl-coenzyme A ligase, EC 6.2.1.3
   ATP0 [oryzae_c] + CoA0 [oryzae_c] + ocdca0 [oryzae_c] + 0.01 oryzae_FACOAL180_oryzae_c upper bound [fraction_reaction] → PPi0 [oryzae_c] + H+0 [oryzae_c] + AMP0 [oryzae_c] + strcoa0 [oryzae_c]
   Genes: oryzae_NC_016616_1_2983166_2981532 or oryzae_NC_016616_1_323658_322048 or oryzae_NC_016616_1_3448356_3446677 or oryzae_NC_016616_1_638917_637235

61. octanoyl-CoA ligase, EC 6.2.1.3
   ATP0 [oryzae_c] + CoA0 [oryzae_c] + octanoate0 [oryzae_c] + 0.01 oryzae_FACOAL80_oryzae_c upper bound [fraction_reaction] → PPi0 [oryzae_c] + H+0 [oryzae_c] + AMP0 [oryzae_c] + Octanoyl-CoA0 [oryzae_c]
   Genes: oryzae_NC_016616_1_2983166_2981532 or oryzae_NC_016616_1_323658_322048 or oryzae_NC_016616_1_3448356_3446677 or oryzae_NC_016616_1_638917_637235

62. Palmitate:CoA ligase (AMP-forming), EC 6.2.1.3
   ATP0 [oryzae_c] + CoA0 [oryzae_c] + Palmitate0 [oryzae_c] + 0.01 oryzae_FACOAL160_oryzae_c upper bound [fraction_reaction] → PPi0 [oryzae_c] + H+0 [oryzae_c] + AMP0 [oryzae_c] + Palmitoyl-CoA0 [oryzae_c]
   Genes: oryzae_NC_016616_1_2983166_2981532 or oryzae_NC_016616_1_323658_322048 or oryzae_NC_016616_1_3448356_3446677 or oryzae_NC_016616_1_638917_637235

63. FACOAL170(anteiso), EC 6.2.1.3
   ATP0 [oryzae_c] + CoA0 [oryzae_c] + fa120 [oryzae_c] + 0.01 oryzae_rxn05251_oryzae_c0_oryzae_c upper bound [fraction_reaction] → PPi0 [oryzae_c] + AMP0 [oryzae_c] + fa12coa0 [oryzae_c]
   Genes: oryzae_NC_016616_1_2983166_2981532 or oryzae_NC_016616_1_323658_322048 or oryzae_NC_016616_1_3448356_3446677 or oryzae_NC_016616_1_638917_637235

64. FACOAL170(ISO), EC 6.2.1.3
   ATP0 [oryzae_c] + CoA0 [oryzae_c] + fa110 [oryzae_c] + 0.01 oryzae_rxn05252_oryzae_c0_oryzae_c upper bound [fraction_reaction] → PPi0 [oryzae_c] + AMP0 [oryzae_c] + fa11coa0 [oryzae_c]
   Genes: oryzae_NC_016616_1_2983166_2981532 or oryzae_NC_016616_1_323658_322048 or oryzae_NC_016616_1_3448356_3446677 or oryzae_NC_016616_1_638917_637235

65. (3R)-3-Hydroxybutanoyl-[acyl-carrier-protein] hydro-lyase, EC 4.2.1.59, 4.2.1.58, 4.2.1.60, 4.2.1.61
   (R)-3-Hydroxybutanoyl-[acylarrier protein]0 [oryzae_c] + 0.01 oryzae__3HAD40_1_oryzae_c upper bound [fraction_reaction] → H2O0 [oryzae_c] + But-2-enoyl-[acylarrier protein]0 [oryzae_c]
   Genes: oryzae_NC_016616_1_2835412_2834942

66. (3R)-3-Hydroxybutanoyl-[acyl-carrier-protein] hydro-lyase, EC 2.3.1.86
   (R)-3-Hydroxyoctanoyl-[acylarrier protein]0 [oryzae_c] + 0.01 oryzae__3HAD80_oryzae_c upper bound [fraction_reaction] → H2O0 [oryzae_c] + (2E)-Octenoyl-[acp]0 [oryzae_c]
   Genes: oryzae_NC_016616_1_1687961_1689478 or oryzae_NC_016616_1_2188795_2187230 or oryzae_NC_016616_1_2835412_2834942 or oryzae_NC_016616_1_2983166_2981532 or oryzae_NC_016616_1_323658_322048 or oryzae_NC_016616_1_3448356_3446692 or oryzae_NC_016616_1_638917_637235

67. fatty-acid-CoA ligase (decanoate transport via vectoral Co-A coupling), EC 6.2.1.3
   ATP0 [oryzae_c] + CoA0 [oryzae_c] + H+0 [oryzae_e] + Decanoate0 [oryzae_e] + 0.01 oryzae_rxn08448_c0 upper bound [fraction_reaction] → PPi0 [oryzae_c] + 2 H+0 [oryzae_c] + AMP0 [oryzae_c] + Decanoyl-CoA0 [oryzae_c]
   Genes: oryzae_NC_016616_1_2983166_2981532 or oryzae_NC_016616_1_323658_322048 or oryzae_NC_016616_1_3448356_3446677 or oryzae_NC_016616_1_638917_637235

68. fatty-acid-CoA ligase (dodecanoate transport via vectoral Co-A coupling), EC 6.2.1.3
   ATP0 [oryzae_c] + CoA0 [oryzae_c] + H+0 [oryzae_e] + ddca0 [oryzae_e] + 0.01 oryzae_rxn08449_c0 upper bound [fraction_reaction] → PPi0 [oryzae_c] + 2 H+0 [oryzae_c] + AMP0 [oryzae_c] + Lauroyl-CoA0 [oryzae_c]
   Genes: oryzae_NC_016616_1_2983166_2981532 or oryzae_NC_016616_1_323658_322048 or oryzae_NC_016616_1_3448356_3446677 or oryzae_NC_016616_1_638917_637235

69. fatty-acid-CoA ligase (tetradecanoate transport via vectoral Co-A coupling), EC 6.2.1.3
   ATP0 [oryzae_c] + CoA0 [oryzae_c] + H+0 [oryzae_e] + Myristic acid0 [oryzae_e] + 0.01 oryzae_rxn08450_c0 upper bound [fraction_reaction] → PPi0 [oryzae_c] + 2 H+0 [oryzae_c] + AMP0 [oryzae_c] + Myristoyl-CoA0 [oryzae_c]
   Genes: oryzae_NC_016616_1_2983166_2981532 or oryzae_NC_016616_1_323658_322048 or oryzae_NC_016616_1_3448356_3446677 or oryzae_NC_016616_1_638917_637235

70. fatty-acid-CoA ligase (tetradecenoate transport via vectoral Co-A coupling), EC 6.2.1.3
   ATP0 [oryzae_c] + CoA0 [oryzae_c] + H+0 [oryzae_e] + tetradecenoate0 [oryzae_e] + 0.01 oryzae_rxn08451_c0 upper bound [fraction_reaction] → PPi0 [oryzae_c] + H+0 [oryzae_c] + AMP0 [oryzae_c] + Tetradecenoyl-CoA0 [oryzae_c]
   Genes: oryzae_NC_016616_1_2983166_2981532 or oryzae_NC_016616_1_323658_322048 or oryzae_NC_016616_1_3448356_3446677 or oryzae_NC_016616_1_638917_637235

71. fatty-acid-CoA ligase (hexadecanoate transport via vectoral Co-A coupling), EC 6.2.1.3
   ATP0 [oryzae_c] + CoA0 [oryzae_c] + H+0 [oryzae_e] + Palmitate0 [oryzae_e] + 0.01 oryzae_rxn08452_c0 upper bound [fraction_reaction] → PPi0 [oryzae_c] + 2 H+0 [oryzae_c] + AMP0 [oryzae_c] + Palmitoyl-CoA0 [oryzae_c]
   Genes: oryzae_NC_016616_1_2983166_2981532 or oryzae_NC_016616_1_323658_322048 or oryzae_NC_016616_1_3448356_3446677 or oryzae_NC_016616_1_638917_637235

72. fatty-acid-CoA ligase (hexadecenoate transport via vectoral Co-A coupling), EC 6.2.1.3
   ATP0 [oryzae_c] + CoA0 [oryzae_c] + H+0 [oryzae_e] + hexadecenoate0 [oryzae_e] + 0.01 oryzae_rxn08453_c0 upper bound [fraction_reaction] → PPi0 [oryzae_c] + H+0 [oryzae_c] + AMP0 [oryzae_c] + Hexadecenoyl-CoA0 [oryzae_c]
   Genes: oryzae_NC_016616_1_2983166_2981532 or oryzae_NC_016616_1_323658_322048 or oryzae_NC_016616_1_3448356_3446677 or oryzae_NC_016616_1_638917_637235

73. fatty-acid-CoA ligase (octadecanoate transport via vectoral Co-A coupling), EC 6.2.1.3
   ATP0 [oryzae_c] + CoA0 [oryzae_c] + H+0 [oryzae_e] + ocdca0 [oryzae_e] + 0.01 oryzae_rxn08454_c0 upper bound [fraction_reaction] → PPi0 [oryzae_c] + 2 H+0 [oryzae_c] + AMP0 [oryzae_c] + strcoa0 [oryzae_c]
   Genes: oryzae_NC_016616_1_2983166_2981532 or oryzae_NC_016616_1_323658_322048 or oryzae_NC_016616_1_3448356_3446677 or oryzae_NC_016616_1_638917_637235

74. fatty-acid-CoA ligase (octadecenoate transport via vectoral Co-A coupling), EC 6.2.1.3
   ATP0 [oryzae_c] + CoA0 [oryzae_c] + H+0 [oryzae_e] + octadecenoate0 [oryzae_e] + 0.01 oryzae_rxn08455_c0 upper bound [fraction_reaction] → PPi0 [oryzae_c] + H+0 [oryzae_c] + AMP0 [oryzae_c] + Octadecenoyl-CoA0 [oryzae_c]
   Genes: oryzae_NC_016616_1_2983166_2981532 or oryzae_NC_016616_1_323658_322048 or oryzae_NC_016616_1_3448356_3446677 or oryzae_NC_016616_1_638917_637235

75. fatty-acid-CoA ligase (hexanoate transport via vectoral Co-A coupling), EC 6.2.1.3
   ATP0 [oryzae_c] + CoA0 [oryzae_c] + H+0 [oryzae_e] + Hexanoate0 [oryzae_e] + 0.01 oryzae_rxn08456_c0 upper bound [fraction_reaction] → PPi0 [oryzae_c] + 2 H+0 [oryzae_c] + AMP0 [oryzae_c] + Hexanoyl-CoA0 [oryzae_c]
   Genes: oryzae_NC_016616_1_2983166_2981532 or oryzae_NC_016616_1_323658_322048 or oryzae_NC_016616_1_3448356_3446677 or oryzae_NC_016616_1_638917_637235

76. fatty-acid-CoA ligase (octanoate transport via vectoral Co-A coupling), EC 6.2.1.3
   ATP0 [oryzae_c] + CoA0 [oryzae_c] + H+0 [oryzae_e] + octanoate0 [oryzae_e] + 0.01 oryzae_rxn08457_c0 upper bound [fraction_reaction] → PPi0 [oryzae_c] + 2 H+0 [oryzae_c] + AMP0 [oryzae_c] + Octanoyl-CoA0 [oryzae_c]
   Genes: oryzae_NC_016616_1_2983166_2981532 or oryzae_NC_016616_1_323658_322048 or oryzae_NC_016616_1_3448356_3446677 or oryzae_NC_016616_1_638917_637235

Subsystem: PWY-8279